Alanine, aspartate and glutamate metabolism in Neisseria elongata
Subsystem of 495.31 (emmamglass/Bacterial_Pathogens_GENRE_Database), a genome-scale metabolic model of Neisseria elongata. It holds 19 reactions and 21 genes.
The model file names no subsystems; reactions are grouped by the subsystem or pathway that their identifiers have in BiGG, VMH, KEGG or MetaCyc, so a group may be only a fragment of its pathway.
The model names genes by KEGG entries, such as nel:NELON_04260. These are probably homologs, not this organism's own genes.

1. Succinate-Semialdehyde Dehydrogenase (Nad(P)+) (rxn32195_c), EC 1.2.1.16, 1.2.1.79
   4-Oxobutanoate + H2O + NADP <=> NADPH + Succinate + 2 H+  (cytosol)
   Genes: nel:NELON_04260 or nel:NELON_04485

2. Succinate-semialdehyde dehydrogenase (rxn31894_c), EC 1.2.1.16, 1.2.1.24
   H2O + NAD + 4-Oxobutanoate <=> NADH + Succinate + 2 H+  (cytosol)
   Genes: nel:NELON_04260 or nel:NELON_04485

3. Alanine--Glyoxylate Aminotransferase (rxn32557_c), EC 2.6.1.44
   L-Alanine + Glyoxalate <=> Pyruvate + Glycine  (cytosol)
   Genes: ajs:Ajs_0422

4. ALT (rxn38029_c), EC 2.6.1.2
   2-Oxoglutarate + L-Alanine <=> Pyruvate + L-Glutamate  (cytosol)
   Genes: nel:NELON_07820 or nei:BG910_00260

5. 2-oxoglutarate-glutamate aminotransferase (rxn30355_c), EC 2.6.1.1
   2-Oxoglutarate + L-Aspartate <=> L-Glutamate + Oxaloacetate  (cytosol)
   Genes: pmut:DPM13_18890 or nel:NELON_08240

6. Glutamate Dehydrogenase 2 (rxn27887_c), EC 1.4.1.3, 1.4.1.4
   H2O + NADP + L-Glutamate <=> NADPH + NH3 + 2-Oxoglutarate + H+  (cytosol)
   Genes: nel:NELON_06815

7. 2-Oxoglutaramate amidohydrolase (rxn31885_c), EC 3.5.1.-, 3.5.1.111, 3.5.1.3
   2-Oxoglutaramate + H2O <=> NH3 + 2-Oxoglutarate  (cytosol)
   Genes: hgn:E6W36_08880

8. (S)-1-Pyrroline-5-Carboxylate:Nadp+ Oxidoreductase (rxn33563_c), EC 1.5.1.12
   2 H2O + NADP + 1-Pyrroline-5-carboxylate <=> NADPH + L-Glutamate + H+  (cytosol)
   Genes: nel:NELON_08805

9. 1-Pyrroline-5-Carboxylate Dehydrogenase (rxn32901_c), EC 1.5.1.12
   2 H2O + NAD + 1-Pyrroline-5-carboxylate <=> NADH + L-Glutamate + H+  (cytosol)
   Genes: nel:NELON_08805

10. Glutamate-Ammonia Ligase (rxn19836_c), EC 6.3.1.2
   ATP + NH3 + L-Glutamate => ADP + Phosphate + L-Glutamine + H+  (cytosol)
   Genes: nel:NELON_10145

11. GLUN (rxn30680_c), EC 3.5.1.2, 3.5.1.38, 6.3.5.4
   H2O + L-Glutamine => NH3 + L-Glutamate  (cytosol)
   Genes: nel:NELON_02575 or haxi:HAALTHF_04080n or nmj:NM96_08635

12. Glucosamine--Fructose-6-Phosphate Aminotransferase (Isomerizing) (rxn32371_c), EC 2.6.1.16
   L-Glutamine + D-fructose-6-phosphate <=> L-Glutamate + D-Glucosamine phosphate  (cytosol)
   Genes: nel:NELON_02385

13. 2-Oxosuccinamate amidohydrolase (rxn24177_c), EC 3.5.1.-, 3.5.1.3
   2-Oxosuccinamate + H2O <=> NH3 + Oxaloacetate  (cytosol)
   Genes: hgn:E6W36_08880

14. ASNN (rxn30618_c), EC 3.5.1.1, 3.5.1.38
   L-Asparagine + H2O => NH3 + L-Aspartate  (cytosol)
   Genes: nel:NELON_07280

15. L-ASPARTATE-OXIDASE-RXN (rxn32053_c), EC 1.4.3.16, 1.4.3.2
   H2O + O2 + L-Aspartate => NH3 + H2O2 + Oxaloacetate  (cytosol)
   Genes: nek:CGZ77_01585

16. Aspartate Racemase (rxn00348_c), EC 5.1.1.13
   L-Aspartate <=> D-Aspartate  (cytosol)
   Genes: nel:NELON_05515

17. ARGSS (rxn27717_c), EC 6.3.4.5
   ATP + L-Aspartate + Citrulline => PPi + AMP + 2 H+ + L-Argininosuccinate  (cytosol)
   Genes: nel:NELON_08780

18. 2-(Nomega-L-arginino)succinate arginine-lyase (fumarate-forming) (rxn27716_c), EC 4.3.2.1
   L-Argininosuccinate <=> L-Arginine + Fumarate  (cytosol)
   Genes: nel:NELON_05580

19. L-Aspartate ammonia-lyase (rxn00347_c), EC 3.5.1.38, 4.3.1.1
   L-Aspartate <=> NH3 + Fumarate  (cytosol)
   Genes: nel:NELON_04710

Genes: nel:NELON_02575, haxi:HAALTHF_04080n, nmj:NM96_08635, nel:NELON_05580, nel:NELON_04260, nel:NELON_04485, nek:CGZ77_01585, ajs:Ajs_0422, hgn:E6W36_08880, nel:NELON_07820, nei:BG910_00260, nel:NELON_07280, nel:NELON_05515, nel:NELON_08780, pmut:DPM13_18890, nel:NELON_08240, nel:NELON_06815, nel:NELON_04710, nel:NELON_08805, nel:NELON_10145, nel:NELON_02385